reductive TCA cycle II in an organism or community that the file does not name
Subsystem of output (mishakula-group/BioEMMA_article), a genome-scale metabolic model of an organism or community that the file does not name. It holds 22 reactions and 20 genes.

reaction | equation | compartment | EC | gene rule | PMID
rxn00248_c0: (S)-malate:NAD+ oxidoreductase | NAD + L-Malate <=> H+ + NADH + Oxaloacetate | cytosol | 1.1.1.37 | BJKHBEAE_03442 | -
rxn00259_c0: (3S)-citryl-CoA oxaloacetate-lyase (acetyl-CoA-forming) | (3S)-Citryl-CoA <=> H+ + Acetyl-CoA + Oxaloacetate | cytosol | 4.1.3.34 | BJKHBEAE_03163 and BJKHBEAE_03164 | -
rxn05938_c0: pyruvate ferredoxin oxidoreductase | H+ + CO2 + Acetyl-CoA + 2 Reducedferredoxin <=> Pyruvate + CoA + 2 Oxidizedferredoxin | cytosol | 1.2.7.1 | - | -
rxn31312_c0: 2-oxoglutarate synthase | H+ + CO2 + Succinyl-CoA + 2 Reducedferredoxin <=> 2-Oxoglutarate + CoA + 2 Oxidizedferredoxin | cytosol | 1.2.7.3 | - | -
rxn00799_c0: (S)-malate hydro-lyase (fumarate-forming) | L-Malate <=> H2O + Fumarate | cytosol | 4.2.1.2 | BJKHBEAE_00381 or BJKHBEAE_00382 or BJKHBEAE_01810 or BJKHBEAE_01828 or BJKHBEAE_02390 | -
rxn08527_c0: fumarate reductase | Fumarate + Menaquinol 8 => Succinate + Menaquinone 8 | cytosol | 1.3.5.1 | (BJKHBEAE_01130 or BJKHBEAE_01844 or BJKHBEAE_01845 or BJKHBEAE_03643) and BJKHBEAE_01842 and BJKHBEAE_01843 | -
rxn00285_c0: Succinate:CoA ligase (ADP-forming) | ATP + CoA + Succinate <=> Phosphate + ADP + Succinyl-CoA | cytosol | 6.2.1.5 | BJKHBEAE_03638 and BJKHBEAE_03639 | -
rxn09272_c0: fumarate reductase complex (i.e. FRD, involved in anaerobic respiration, repressed in aerobic respiration) | Succinate + Ubiquinone-8 => Fumarate + Ubiquinol-8 | cytosol | 1.3.5.1 | (BJKHBEAE_01130 or BJKHBEAE_01844 or BJKHBEAE_01845 or BJKHBEAE_03643) and BJKHBEAE_01842 and BJKHBEAE_01843 | -
rxn08528_c0: fumarate reductase | Fumarate + 2-Demethylmenaquinol 8 => Succinate + 2-Demethylmenaquinone 8 | cytosol | 1.3.5.1 | (BJKHBEAE_01130 or BJKHBEAE_01844 or BJKHBEAE_01845 or BJKHBEAE_03643) and BJKHBEAE_01842 and BJKHBEAE_01843 | -
rxn09417_c0: Succinic dehydrogenase | Succinate + Ubiquinone-6 => Fumarate + Ubiquinol-6 | cytosol | 1.3.5.1 | (BJKHBEAE_01130 or BJKHBEAE_01844 or BJKHBEAE_01845 or BJKHBEAE_03643) and BJKHBEAE_01842 and BJKHBEAE_01843 | -
rxn10619_c0: fumarate reductase | Fumarate + Menaquinol6 => Succinate + Menaquinone6 | cytosol | 1.3.5.1 | (BJKHBEAE_01130 or BJKHBEAE_01844 or BJKHBEAE_01845 or BJKHBEAE_03643) and BJKHBEAE_01842 and BJKHBEAE_01843 | -
rxn13706_c0: succinate dehydrogenase (menaquinol 7:0 proton) | Fumarate [cytosol] + mql7 [extracellular space] <=> Succinate [cytosol] + Menaquinone 7 [extracellular space] | several | 1.3.5.1 | (BJKHBEAE_01130 or BJKHBEAE_01844 or BJKHBEAE_01845 or BJKHBEAE_03643) and BJKHBEAE_01842 and BJKHBEAE_01843 | -
rxn13707_c0: succinate dehydrogenase (methylmenaquinol 7: 0proton) | Fumarate [cytosol] + methymenaquinol 7 [extracellular space] => Succinate [cytosol] + methylmenaquinone 7 [extracellular space] | several | 1.3.5.1 | (BJKHBEAE_01130 or BJKHBEAE_01844 or BJKHBEAE_01845 or BJKHBEAE_03643) and BJKHBEAE_01842 and BJKHBEAE_01843 | -
rxn00973_c0: citrate hydroxymutase | Citrate <=> Isocitrate | cytosol | 4.2.1.3 | BJKHBEAE_00632 or BJKHBEAE_01609 or BJKHBEAE_02924 or BJKHBEAE_03348 | -
rxn01388_c0: isocitrate hydro-lyase (cis-aconitate-forming) | Isocitrate <=> H2O + cis-Aconitate | cytosol | 4.2.1.3 | BJKHBEAE_00632 or BJKHBEAE_01609 or BJKHBEAE_02924 or BJKHBEAE_03348 | -
rxn00974_c0: citrate hydro-lyase (cis-aconitate-forming) | Citrate <=> H2O + cis-Aconitate | cytosol | 4.2.1.3 | BJKHBEAE_00632 or BJKHBEAE_01609 or BJKHBEAE_02924 or BJKHBEAE_03348 | -
rxn15280_c0: isocitrate hydro-lyase (cis-aconitate-forming) | D-threo-Isocitric acid <=> H2O + cis-Aconitate | cytosol | 4.2.1.3 | BJKHBEAE_00632 or BJKHBEAE_01609 or BJKHBEAE_02924 or BJKHBEAE_03348 | -
rxn15281_c0: isocitrate hydro-lyase (cis-aconitate-forming) | D-erythro-Isocitric acid <=> H2O + cis-Aconitate | cytosol | 4.2.1.3 | BJKHBEAE_00632 or BJKHBEAE_01609 or BJKHBEAE_02924 or BJKHBEAE_03348 | -
rxn01731_c0: Itaconate:CoA ligase (ADP-forming) | H+ + ATP + CoA + Itaconate <=> Phosphate + ADP + Itaconyl-CoA | cytosol | 6.2.1.5 | BJKHBEAE_03638 and BJKHBEAE_03639 | -
rxn02459_c0: 3-(3,5-Diiodo-4-hydroxyphenyl)lactate:NAD+ oxidoreductase | NAD + 3-(3,5-Diiodo-4-hydroxyphenyl)lactate <=> H+ + NADH + 3,5-Diiodo-4-hydroxyphenylpyruvate | cytosol | 1.1.1.37 | BJKHBEAE_03442 | -
rxn15171_c0: citrate hydroxymutase | Citrate <=> D-threo-Isocitric acid | cytosol | 4.2.1.3 | BJKHBEAE_00632 or BJKHBEAE_01609 or BJKHBEAE_02924 or BJKHBEAE_03348 | -
rxn15172_c0: citrate hydroxymutase | Citrate <=> D-erythro-Isocitric acid | cytosol | 4.2.1.3 | BJKHBEAE_00632 or BJKHBEAE_01609 or BJKHBEAE_02924 or BJKHBEAE_03348 | -